06_mko_excel_model (xinlia/BuildGEM), a genome-scale metabolic model of Methylomonas koyamae: subsystems with one or two reactions
The model file names no subsystems; reactions are grouped by the subsystem or pathway that their identifiers have in BiGG, VMH, KEGG or MetaCyc, so a group may be only a fragment of its pathway.

Carbohydrate Metabolism
- Beta-D-Fructose 6-phosphate <-> Arabino-3-hexulose-6-P in the cytosol. Arabino-3-hexulose-6-P Isomerase, no gene assigned.
- Formaldehyde + D-Ribulose 5-phosphate <-> Arabino-3-hexulose-6-P in the cytosol. Ribulose-5-P Synthetase, no gene assigned.

Central Metabolism
- ATP + Phosphate + Pyruvate <-> AMP + H+ + Phosphoenolpyruvate + Diphosphate in the cytosol. Pyruvate,phosphate dikinase. (EC 2.7.9.1), no gene assigned.
- FAD + Glycerol 3-phosphate <-> Dihydroxyacetone phosphate + FADH2 in the cytosol. Glycerol-3-phosphate dehydrogenase (FAD) (EC 1.1.5.3, 1.1.99.5), no gene assigned.

Gluconeogenesis
- S-Acetyldihydrolipoamide + CoA <-> Dihydrolipoamide + Acetyl-CoA in the cytosol. Pyruvate dehydrogenase (dihydrolipoamide) (EC 2.3.1.12, 2.3.1.168), no gene assigned.

TCA cycle
- Bicarbonate + ATP + Pyruvate -> ADP + H+ + Oxaloacetate + Phosphate in the cytosol. Pyruvate carboxylase (EC 6.4.1.1), no gene assigned.

Pentose and glucuronate interconversions
- D-Xylose + NADP+ -> D-Xylonolactone + H+ + NADPH in the cytosol. D-xylose:NADP+ 1-oxidoreductase (EC 1.1.1.179), no gene assigned.

Oxidative Phosphorylation
- 5 H+ + 3 NADH + Nitrite -> 2 H2O + 3 NAD+ + Ammonium in the cytosol. Nitrite Reductase (NADH) (EC 1.7.1.15, 1.7.1.4), no gene assigned.
- NAD+ + NADPH <-> NADH + NADP+ in the cytosol. NAD transhydrogenase (EC 1.6.1.1, 1.6.1.2, 1.6.1.3), no gene assigned.

Nitrite metabolism
- Hydroxylamine + 2 H+ + NADH -> H2O + NAD+ + Ammonium in the cytosol. Hydroxylamine reductase (EC 1.7.1.10, 1.7.99.1), no gene assigned.

Butanoate metabolism
- CO2 + H2O -> H+ + Bicarbonate in the cytosol. HCO3 equilibration reaction (EC 4.2.1.1), no gene assigned.

Nucleotides
- DIDP; 2'-deoxyinosine-5'-diphosphate(3-) + ATP <-> DITP(4-) + ADP in the cytosol. Nucleoside-diphosphate kinase (ATP dIDP) (EC 2.7.4.6), no gene assigned.
- Sulfate + ATP + H+ -> Adenosine 5'-phosphosulfate + Diphosphate in the cytosol. Sulfate adenylyltransferase (EC 2.7.7.4), no gene assigned.

Purine metabolism (De novo)
- 5-Phospho-beta-D-ribosylamine + ATP + Glycine -> ADP + N1-(5-Phospho-D-ribosyl)glycinamide + 2 H+ + Phosphate in the cytosol. Phosphoribosylamine---glycine ligase (EC 6.3.4.13), no gene assigned.

UREA CYCLE
- Urea CH4N2O + H2O + 2 H+ -> CO2 + 2 Ammonium in the cytosol. Urease (EC 3.5.1.5), no gene assigned.
- (S)-2-Aminobutanoate + 2-Oxoglutarate <-> 2-Oxobutanoate + L-Glutamate in the cytosol. Alanine Transaminase (EC 2.6.1.42), no gene assigned.

Pyrimidine metabolism
- Cytosine + Alpha-D-Ribose 1-phosphate <-> Cytidine + Phosphate in the cytosol. Pyrimidine-nucleoside phosphorylase (cytosine) (EC 2.4.2.2), no gene assigned.

Pyrimidine Biosynthesis
- (S)-Dihydroorotate + NAD+ <-> NADH + Orotate in the cytosol. Dihydoorotic acid dehydrogenase (EC 1.3.1.14), no gene assigned.

Methionine Salvage
- 2,3-diketo-5-methylthio-1-phosphopentane + H2O -> 1,2-Dihydroxy-5-(methylthio)pent-1-en-3-one + Phosphate in the cytosol. Enolase-phosphatase E1 (EC 3.1.3.77), no gene assigned.
- 1,2-Dihydroxy-5-(methylthio)pent-1-en-3-one + O2 -> 2-keto-4-methylthiobutyrate + Formate + 2 H+ in the cytosol. 1;2-dihydroxy-3-keto-5-methylthiopentene dioxygenase (EC 1.13.11.54), no gene assigned.

Glycine, serine and threonine metabolism
- L-Serine -> 2-Aminoacrylate + H2O in the cytosol. L-Serine hydro-lyase (EC 4.3.1.17), no gene assigned.
- Glycine + H+ + Lipoylprotein -> S Aminomethyldihydrolipoylprotein + CO2 in the cytosol. Glycine-cleavage complex (EC 1.4.4.2), no gene assigned.

S-methyl-5'-thioadenosine degradation III
- 5-Methylthioadenosine + H2O + H+ -> 5-Methylthioinosine + Ammonium in the cytosol. Methyl thioadenosine deaminase, no gene assigned.
- 5-Methylthioinosine + Phosphate -> 5-Methylthio-5-deoxy-D-ribose 1-phosphate + Hypoxanthine in the cytosol. Purine-nucleoside phosphorylase(5MTI), no gene assigned.

Sulfite metabolism
- Sulfite + Mercaptopyruvate -> Pyruvate + Thiosulfate in the cytosol. 3-Mercaptopyruvate:Cyanide Sulfurtransferase, no gene assigned.
- Hydrogen cyanide + Thiosulfate -> Thiocyanate + H+ + Sulfite in the cytosol. Cyanide sulfurtransferase (EC 2.8.1.1), no gene assigned.

One carbon pool by folate
- 7,8-Dihydrofolate + H+ + NADH -> NAD+ + 5,6,7,8-Tetrahydrofolate in the cytosol. Dihydrofolate reductase (NAD+) (EC 1.5.1.3), no gene assigned.
- S Aminomethyldihydrolipoylprotein + 5,6,7,8-Tetrahydrofolate -> Dihydrolipolprotein + 5,10-Methylenetetrahydrofolate + Ammonium in the cytosol. Glycine cleavage complex (EC 2.1.2.10), no gene assigned.

Tetrahydramethanopterin Biosynthesis
- ATP + L-Glutamate + 5,6,7,8-tetrahydromethanopterin -> Tetrahydrosarcinapterin + ADP + H+ + Phosphate in the cytosol. H4MPTGL  atp (EC 6.3.2.33), no gene assigned.

Tetrahydrobiopterin
- 2-Amino-4-hydroxy-6-(erythro-1,2,3-trihydroxypropyl)dihydropteridine triphosphate -> 6-Pyruvoyl-5,6,7,8-tetrahydropterin + Inorganic triphosphate in the cytosol. 6-pyruvoyltetrahydropterin synthase (EC 4.2.3.12), no gene assigned.

Cofactor and Prosthetic Group Metabolism
- S-Adenosyl-L-methionine + GTP -> 5'-Deoxyadenosine + (8S)-3',8-cyclo-7,8-dihydroguanosine 5'-triphosphate + L-Methionine in the cytosol. GTP 3',8'-cyclase, no gene assigned.
- (8S)-3',8-cyclo-7,8-dihydroguanosine 5'-triphosphate + H2O -> Cyclic pyranopterin monophosphate + Diphosphate in the cytosol. Cyclic pyranopterin monophosphate synthase, no gene assigned.

Inorganic Ion Transport and Metabolism
- 4 Fe2+ + 4 H+ + O2 -> 4 Iron (Fe3+) + 2 H2O in the cytosol. Ferroxidase (EC 1.16.3.1), no gene assigned.
- 2 Farnesyl diphosphate -> Presqualene diphosphate + Diphosphate in the cytosol. Presqualene-diphosphate synthase (EC 2.5.1.103, 2.5.1.21, 2.5.1.96), no gene assigned.

Vitamins and Cofactor Biosynthesis
- Adenosyl-cobyric acid + 1-Aminopropan-2-ol + ATP -> Adenosyl cobinamide + ADP + H+ + Phosphate in the cytosol. Adenosylcobinamide-phosphate synthase (EC 6.3.1.10), no gene assigned.
- D-1-Aminopropan-2-ol O-phosphate + Adenosyl-cobyric acid + ATP -> Adenosyl cobinamide phosphate + ADP + H+ + Phosphate in the cytosol. Adenosylcobinamide-phosphate synthase (EC 6.3.1.10), no gene assigned.

Cofactor and Prosthetic Group Biosynthesis, Porphyrin and Chlorophyll Metabolism
- 2 ATP + 2 L-Glutamine + H2O + Hydrogenobyrinate -> 2 ADP + 2 L-Glutamate + 2 H+ + Hydrogenobyrinate a,c diamide + Diphosphate in the cytosol. Hydrogenobyrinic acid a c diamide synthase glutamine hydrolysing, no gene assigned.
- Co2+ + Hydrogenobyrinate a,c diamide + ATP + H2O -> Cob(II)yrinate a,c diamide + ADP + 2 H+ + Phosphate in the cytosol. Cobaltochelatase (EC 6.6.1.2), no gene assigned.

Heme Degradation
- 5 H+ + 3 NADPH + 3 O2 + Protoheme C34H30FeN4O4 -> Biliverdin cytosol + Carbon monoxide + Fe2+ + 3 H2O + 3 NADP+ in the cytosol. Heme oxygenase 1 (EC 1.14.99.3), no gene assigned.

Alanine, aspartate and glutamate metabolism
- Pyruvate + L-Serine <-> L-Alanine + Hydroxypyruvate in the cytosol. Serine-pyruvate aminotransferase (EC 2.6.1.51), no gene assigned.

Phenylalanine, tyrosine and tryptophan biosynthesis
- Chorismate + Ammonium -> Anthranilate + H2O + H+ + Pyruvate in the cytosol. Anthranilate synthase 2 (EC 4.1.3.27), no gene assigned.
- L-Arogenate -> L-Phenylalanine + CO2 + H2O in the cytosol. L-Arogenate hydro-lyase (EC 4.2.1.51, 4.2.1.91), no gene assigned.

Anaplerotic Reactions
- CO2 + H2O + Phosphoenolpyruvate -> H+ + Oxaloacetate + Phosphate in the cytosol. Phosphoenolpyruvate carboxylase (EC 4.1.1.31), no gene assigned.
- L-Malate + NAD+ <-> CO2 + NADH + Pyruvate in the cytosol. Malic enzyme (NAD) (EC 1.1.1.38, 1.1.1.39), no gene assigned.

Pyruvate Met
- Acetyl phosphate + H2O -> Acetate + H+ + Phosphate in the cytosol. Acylphosphatase (2) (EC 3.6.1.7), no gene assigned.

Cell wall
- Chitobiose + H2O -> 2 N-Acetyl-D-glucosamine in the cytosol. Hexosaminidase (EC 3.2.1.52), no gene assigned.

Fluorobenzoate degradation
- N-Acetyl-D-glucosamine + ATP -> ADP + N-Acetyl-D-glucosamine 1-phosphate in the cytosol. ATP:N-acetyl-D-glucosamine 1-phosphotransferase (EC 2.7.1.162), no gene assigned.

Amino sugar and nucleotide sugar metabolism
- UDP-N-acetyl-D-galactosamine + H2O + 2 NAD+ -> UDP-N-acetyl-alpha-D-galactosaminouronate + 3 H+ + 2 NADH in the cytosol. UDP-N-acetyl-alpha-D-glucosaminouronate C4-epimerase, no gene assigned.

Lipopolysaccharide biosynthesis
- H2O + 2 NAD+ + UDP-N-acetyl-D-glucosamine -> UDP-2-acetamido-2-deoxy-alpha-D-glucuronate + 3 H+ + 2 NADH in the cytosol. UDP-N-acetyl-D-glucosamine 6-dehydrogenase, no gene assigned.
- GDP-4-dehydro-6-deoxy-D-mannose + L-Glutamate -> GDP-alpha-D-perosamine + 2-Oxoglutarate in the cytosol. GDP-perosamine synthase, no gene assigned.

Fatty acid activation
- Hexadecanoate (n-C16:0) + ATP + CoA -> Palmitoyl-CoA (n-C16:0CoA) + AMP + Diphosphate in the cytosol. Fatty acid  CoA ligase  hexadecanoate (EC 6.2.1.3), no gene assigned.

Fatty acid biosynthesis
- H2O + Octadecanoyl-ACP (n-C18:0ACP) -> Octadecanoate (n-C18:0) + Acyl carrier protein + H+ in the cytosol. Fatty-acyl-ACP hydrolase (n-C18:0) (EC 3.1.2.14), no gene assigned.

Nicotinate and nicotinamide metabolism
- H2O + NAD+ -> NMN + AMP + 3 H+ in the cytosol. NAD+ phosphohydrolase (EC 3.6.1.22, 3.6.1.9), no gene assigned.

Glyoxylate Metabolism
- L 4 Hydroxyglutamate semialdehyde + H2O + NAD+ -> L erythro 4 Hydroxyglutamate + 2 H+ + NADH in the cytosol. 4HGLSD (EC 1.2.1.88), no gene assigned.

CoA Catabolism
- Dephospho-CoA + H2O <-> AMP + 2 H+ + Pantetheine 4'-phosphate in the cytosol. Pyrophasphatase (dephospho-CoA) (EC 3.6.1.9), no gene assigned.

Cofactor and Prosthetic Group Biosynthesis, Pantothenate and CoA Biosynthesis
- ATP + 2 H+ + Pantetheine 4'-phosphate <-> Dephospho-CoA + Diphosphate in the cytosol. ATP:pantetheine-4'-phosphate adenylyltransferase (EC 2.7.7.3), no gene assigned.

Urea degradation
- ATP + Bicarbonate + Urea CH4N2O <-> Allophanate + ADP + 2 H+ + Phosphate in the cytosol. Urea carboxylase (EC 6.3.4.6), no gene assigned.

Arginine and proline metabolism;Urea cycle and metabolism of amino groups
- Carbamoyl phosphate + Ornithine -> L-Citrulline + Phosphate in the cytosol. Ornithine carbamoyltransferase (EC 2.1.3.3), no gene assigned.

Urea cycle/amino group metabolism
- L-Arginine + H2O -> Ornithine + Urea CH4N2O in the cytosol. Arginase (EC 3.5.3.1), no gene assigned.

Glutathione metabolism
- 2 Reduced glutathione + Hydrogen peroxide -> Oxidized glutathione + 2 H2O in the cytosol. Glutathione peridoxase (EC 1.11.1.9), no gene assigned.
- 5-Oxoproline + ATP + 2 H2O -> ADP + L-Glutamate + H+ + Phosphate in the cytosol. 5-Oxoproline amidohydrolase (ATP-hydrolysing) (ir) (EC 3.5.2.9), no gene assigned.

Phenylalanine metabolism
- Metanephrine + H2O + O2 -> Methylamine + 3-Methoxy-4-hydroxyphenylglycolaldehyde + Hydrogen peroxide in the cytosol. L-Metanephrine:Oxygen Oxidoreductase (Deaminating) (Flavin-Containing), no gene assigned.
- Phenethylamine + H2O + O2 -> Phenylacetaldehyde + Hydrogen peroxide + Ammonium in the cytosol. Phenethylamine oxidase (EC 1.4.3.21, 1.4.3.22, 1.4.3.4, 1.4.3.6), no gene assigned.

Amino acid metabolism: Lysine biosynthesis
- L-Aspartate 4-semialdehyde + Pyruvate -> (2S,4S)-4-Hydroxy-2,3,4,5-tetrahydrodipicolinate + H2O + H+ in the cytosol. 4-hydroxy-tetrahydrodipicolinate synthase, no gene assigned.
- (2S,4S)-4-Hydroxy-2,3,4,5-tetrahydrodipicolinate + H+ + NADPH -> H2O + NADP+ + 2,3,4,5-Tetrahydrodipicolinate in the cytosol. 4-hydroxy-tetrahydrodipicolinate reductase, no gene assigned.

Ubiquinone and other pterpenoids biosynthesis
- Delta-Tocopherol + S-Adenosyl-L-methionine -> Beta-Tocopherol + S-Adenosyl-L-homocysteine + H+ in the cytosol. Tocopherol O-methyltransferase(2) (EC 2.1.1.95), no gene assigned.
- Gamma-Tocopherol + S-Adenosyl-L-methionine -> Alpha-Tocopherol + S-Adenosyl-L-homocysteine + H+ in the cytosol. Tocopherol O-methyltransferase (EC 2.1.1.95), no gene assigned.

Lysine metabolism
- 5-Oxopentanoate + H2O + NAD+ <-> Glutarate + 2 H+ + NADH in the cytosol. Glutarate-semialdehyde:NAD+ oxidoreductase (EC 1.2.1.20), no gene assigned.

Other Amino Acid Metabolism
- Gamma Amino gamma cyanobutanoate + 2 H2O -> L-Glutamate + Ammonium in the cytosol. Nitrilase (EC 3.5.5.1), no gene assigned.
- Alpha Aminopropiononitrile + 2 H2O -> L-Alanine + Ammonium in the cytosol. Nitrilase (EC 3.5.5.1), no gene assigned.

Stickland Reaction
- 2-Oxoglutarate + D-Alanine <-> D-Glutamate + Pyruvate in the cytosol. D-alanine transaminase (EC 2.6.1.21), no gene assigned.

Glycerolipid metabolism
- D-Glyceraldehyde + H+ + NADPH <-> Glycerol + NADP+ in the cytosol. Alcohol dehydrogenase  glycerol  NADP (EC 1.1.1.2, 1.1.1.21, 1.1.1.372, 1.1.1.72), no gene assigned.

Inositol phosphate metabolism
- 1D-myo-Inositol 3-phosphate + H2O -> Myo-Inositol + Phosphate in the cytosol. 1D-myo-Inositol 3-phosphate phosphohydrolase (EC 3.1.3.25), no gene assigned.
- 1D-myo-Inositol 4-phosphate + H2O <-> Myo-Inositol + Phosphate in the cytosol. 1D-myo-Inositol 4-phosphate phosphohydrolase (EC 3.1.3.25), no gene assigned.

Fatty Acid Degradation
- Crotonoyl-CoA + H+ + NADH -> Butanoyl-CoA + NAD+ in the cytosol. Acyl-CoA dehydrogenase (butanoyl-CoA) (EC 1.3.1.44, 1.3.1.9, 1.3.99.2), no gene assigned.

Methanogenesis
- Coenzyme m + Trimethylamine -> Dimethylamine + Methylcoenzyme m in the cytosol. TMAMT (EC 2.1.1.247, 2.1.1.250), no gene assigned.

Cofactor biosynthesis: Riboflavin biosynthesis
- ATP + FMN + 2 H+ -> FAD + Diphosphate in the cytosol. ATP:FMN adenylyltransferase (EC 2.7.7.2), no gene assigned.

Steroid biosynthesis
- Squalene -> Diploptene in the cytosol. Squalene mutase (cyclizing) (EC 5.4.99.17), no gene assigned.
- H2O + Squalene -> Diplopterol in the cytosol. Squalene mutase (cyclizing) (EC 4.2.1.129), no gene assigned.

Stilbene, coumarine and lignin biosynthesis
- Cis-beta-D-Glucosyl-2-hydroxycinnamate + H2O -> Cis-2-Hydroxy cinnamate + D-Glucose + H+ in the cytosol. Beta-D-Glucosyl-2-coumarinate glucohydrolase (EC 3.2.1.21), no gene assigned.

Transport, Outer Membrane Porin
- Nitrate [extracellular space] <-> Nitrate [periplasm]. Nitrate transport (e to p), no gene assigned.